# Cardiolipin Biosynthesis CL(i-15:0/i-15:0/18:2(9Z,11Z)/a-21:0) (PW539350)

Organism: Mus musculus
Category: Metabolic
Propagated by homology from PW450959

## Summary
Cardiolipin (CL) is an important component of the inner mitochondrial membrane where it constitutes about 20% of the total lipid composition. It is essential for the optimal function of numerous enzymes that are involved in mitochondrial energy metabolism (Wikipedia). Cardiolipin biosynthesis occurs mainly in the mitochondria, but there also exists an alternative synthesis route for CDP-diacylglycerol that takes place in the endoplasmic reticulum. This second route may supplement this pathway. All membrane-localized enzymes are coloured dark green in the image. First, dihydroxyacetone phosphate (or glycerone phosphate) from glycolysis is used by the cytosolic enzyme glycerol-3-phosphate dehydrogenase [NAD(+)] to synthesize sn-glycerol 3-phosphate. Second, the mitochondrial outer membrane enzyme glycerol-3-phosphate acyltransferase esterifies an acyl-group to the sn-1 position of sn-glycerol 3-phosphate to form 1-acyl-sn-glycerol 3-phosphate (lysophosphatidic acid or LPA). Third, the enzyme 1-acyl-sn-glycerol-3-phosphate acyltransferase converts LPA into phosphatidic acid (PA or 1,2-diacyl-sn-glycerol 3-phosphate) by esterifying an acyl-group to the sn-2 position of the glycerol backbone. PA is then transferred to the inner mitochondrial membrane to continue cardiolipin synthesis. Fourth, magnesium-dependent phosphatidate cytidylyltransferase catalyzes the conversion of PA into CDP-diacylglycerol. Fifth, CDP-diacylglycerol--glycerol-3-phosphate 3-phosphatidyltransferase synthesizes phosphatidylglycerophosphate (PGP). Sixth, phosphatidylglycerophosphatase and protein-tyrosine phosphatase dephosphorylates PGP to form phosphatidylglycerol (PG). Last, cardiolipin synthase catalyzes the synthesis of cardiolipin by transferring a phosphatidyl group from a second CDP-diacylglycerol to PG. It requires a divalent metal cation cofactor.

## Reactions among these elements
1. Dihydroxyacetone phosphate + NADH => Glycerol 3-phosphate + NAD; catalyst: Glycerol-3-phosphate dehydrogenase [NAD(+)], cytoplasmic (Gpd1)
2. Isopentadecanoyl-CoA + Glycerol 3-phosphate => Coenzyme A + LysoPA(i-15:0/0:0); catalyst: Glycerol-3-phosphate acyltransferase

## Proteins
Glycerol-3-phosphate dehydrogenase [NAD(+)], cytoplasmic (Gpd1, P13707); Glycerol-3-phosphate dehydrogenase [NAD(+)], cytoplasmic (Gpd1, Q5DTS5); 1-Acyl-sn-glycerol-3-phosphate acyltransferase epsilon (Agpat5, Q9D1E8); 1-acyl-sn-glycerol-3-phosphate acyltransferase epsilon (Agpat5, Q8CGN6); Phosphatidate cytidylyltransferase 2 (Cds2, Q99L43); Phosphatidate cytidylyltransferase 2 (Cds2, Q6NSU1); CDP-diacylglycerol--glycerol-3-phosphate 3-phosphatidyltransferase, mitochondrial (Pgs1, Q8BHF7); CDP-diacylglycerol--glycerol-3-phosphate 3-phosphatidyltransferase, mitochondrial (Pgs1, Q8R4R7); Phosphatidylglycerophosphatase and protein-tyrosine phosphatase 1 (Ptpmt1, Q66GT5); Phosphatidylglycerophosphatase and protein-tyrosine phosphatase 1 (Ptpmt1, Q9D622); Glycerol-3-phosphate acyltransferase; Cardiolipin synthase

## Genes in the diagram
Gpam, Crls1

## Metabolites
CDP-DG(18:2(9Z,11Z)/a-21:0); CDP-DG(i-15:0/i-15:0); Coenzyme A; Cytidine monophosphate; Cytidine triphosphate; Dihydroxyacetone phosphate; Glycerol 3-phosphate; Hydrogen Ion; Isopentadecanoyl-CoA; LysoPA(i-15:0/0:0); NAD; NADH; PA(i-15:0/i-15:0); PG(16:0/16:0); Phosphate; Pyrophosphate; Water